Pathway: Fructose and mannose metabolism - Enterococcus faecium T110
KEGG pathway eft00051
Organism: Enterococcus faecium T110 (Prokaryotes > Bacteria > Bacilli > Enterococcus)
Derived from the reference map by orthology, which does not show that the pathway is active here.
Class: Metabolism > Carbohydrate metabolism

## Reactions
D-Fructose 6-phosphate <=> D-Mannose 6-phosphate. D-Mannose 6-phosphate <=> D-Fructose 6-phosphate (R00772, EC 5.3.1.8). Catalysed by mannose-6-phosphate isomerase: M395_10885.
D-Fructose => D-Fructose 6-phosphate. ATP + D-Fructose <=> ADP + D-Fructose 6-phosphate (R00760, EC 2.7.1.4). Catalysed by fructokinase: M395_11860.
D-Fructose 6-phosphate => D-Fructose 1,6-bisphosphate. ATP + D-Fructose 6-phosphate <=> ADP + D-Fructose 1,6-bisphosphate (R00756, EC 2.7.1.11). Catalysed by 6-phosphofructokinase 1: M395_06665.
D-Fructose 1,6-bisphosphate => D-Fructose 6-phosphate. D-Fructose 1,6-bisphosphate + H2O <=> D-Fructose 6-phosphate + Orthophosphate (R00762, EC 3.1.3.11). Catalysed by fructose-1,6-bisphosphatase III: M395_03605.
D-Fructose 1,6-bisphosphate <=> D-Glyceraldehyde 3-phosphate. D-Fructose 1,6-bisphosphate <=> Glycerone phosphate + D-Glyceraldehyde 3-phosphate (R01068, EC 4.1.2.13). Catalysed by fructose-bisphosphate aldolase, class II: M395_10075, M395_10140, M395_01670.
D-Glyceraldehyde 3-phosphate <=> Glycerone phosphate (R01015, EC 5.3.1.1). Catalysed by triosephosphate isomerase (TIM): M395_03800.
D-Fructose 1-phosphate <=> Glycerone phosphate + D-Glyceraldehyde (R02568, EC 4.1.2.13). Catalysed by fructose-bisphosphate aldolase, class II: M395_10075, M395_10140, M395_01670.
D-Fructose 1-phosphate => D-Fructose 1,6-bisphosphate. ATP + D-Fructose 1-phosphate <=> ADP + D-Fructose 1,6-bisphosphate (R13203, EC 2.7.1.56). Catalysed by 1-phosphofructokinase: M395_05905.
D-Fructose => D-Fructose 1-phosphate. Protein N(pi)-phospho-L-histidine + D-Fructose <=> Protein histidine + D-Fructose 1-phosphate (R03232, EC 2.7.1.202). Catalysed by fructose PTS system EIIA component: M395_12755, M395_04400, M395_10085, M395_11290; fructose PTS system EIIB component: M395_12750, M395_11285, M395_11295; fructose PTS system EIIBC or EIIC component: M395_11280, M395_04395, M395_12745, M395_05910, M395_10080.
D-Mannose => D-Mannose 6-phosphate. Protein N(pi)-phospho-L-histidine + D-Mannose <=> Protein histidine + D-Mannose 6-phosphate (R02630, EC 2.7.1.191). Catalysed by mannose PTS system EIIA component: M395_08965, M395_04450, M395_01080; mannose PTS system EIIAB component: M395_09550, M395_09545, M395_11270, M395_08975; mannose PTS system EIIC component: M395_11265, M395_08275, M395_04440, M395_09540, M395_01090; mannose PTS system EIID component: M395_04445, M395_11260, M395_09535.
L-Rhamnose <=> L-Rhamnulose (R02437, EC 5.3.1.14). Catalysed by L-rhamnose isomerase: M395_01170.
L-Rhamnulose => L-Rhamnulose 1-phosphate. ATP + L-Rhamnulose <=> ADP + L-Rhamnulose 1-phosphate (R03014, EC 2.7.1.5). Catalysed by rhamnulokinase: M395_01165.
L-Rhamnulose 1-phosphate => (S)-Lactaldehyde + Glycerone phosphate. L-Rhamnulose 1-phosphate <=> Glycerone phosphate + (S)-Lactaldehyde (R02263, EC 4.1.2.19). Catalysed by rhamnulose-1-phosphate aldolase: M395_01175.
alpha-D-Glucose <=> D-Fructose (R00878, EC 5.3.1.5). Catalysed by xylose isomerase: M395_12630.
D-Sorbitol => Sorbitol 6-phosphate. Protein N(pi)-phospho-L-histidine + D-Sorbitol <=> Protein histidine + Sorbitol 6-phosphate (R05820, EC 2.7.1.198). Catalysed by glucitol/sorbitol PTS system EIIA component: M395_10930.
D-Allulose 6-phosphate <=> D-Fructose 6-phosphate (R09031, EC 5.1.3.-). Catalysed by D-allulose-6-phosphate 3-epimerase: M395_11275.
D-Mannitol 1-phosphate <=> D-Fructose 6-phosphate. D-Mannitol 1-phosphate + NAD+ <=> D-Fructose 6-phosphate + NADH + H+ (R00758, EC 1.1.1.17). Catalysed by mannitol-1-phosphate 5-dehydrogenase: M395_10845.
Mannitol => D-Mannitol 1-phosphate. Protein N(pi)-phospho-L-histidine + Mannitol <=> Protein histidine + D-Mannitol 1-phosphate (R02704, EC 2.7.1.197). Catalysed by mannitol PTS system EIIA component: M395_10850, M395_10870; mannitol PTS system EIICBA or EIICB component: M395_10855, M395_10880.
